A KEGG organism pathway
Organism: Paenibacillus mucilaginosus K02 (Prokaryotes > Bacteria > Bacilli > Paenibacillus)
Genes are placed on KEGG's reference pathway by orthology. The organism may not use every step.

Genes:
  B2K_15605: endonuclease III [K10773; EC 3.2.2.-, 4.2.99.18]
  B2K_09665: uracil-DNA glycosylase [K03648; EC 3.2.2.27]
  B2K_02410: adenine glycosylase [K03575; EC 3.2.2.31]
  B2K_25725: DNA-3-methyladenine glycosylase [K03652; EC 3.2.2.21]
  B2K_08245: formamidopyrimidine-DNA glycosylase [K10563; EC 3.2.2.23, 4.2.99.18]
  B2K_16085: formamidopyrimidine-DNA glycosylase [K10563; EC 3.2.2.23, 4.2.99.18]
  B2K_24245: DNA-3-methyladenine glycosylase [K01247; EC 3.2.2.21]
  B2K_31260: DNA-3-methyladenine glycosylase [K01246; EC 3.2.2.20]
  B2K_36920: uracil-DNA glycosylase [K21929; EC 3.2.2.27]
  B2K_12630: exodeoxyribonuclease III [K01142; EC 3.1.11.2]
  B2K_02965: deoxyribonuclease IV [K01151; EC 3.1.21.2]
  B2K_16090: endonuclease IV [K01151; EC 3.1.21.2]
  B2K_08240: DNA polymerase I [K02335; EC 2.7.7.7]
  B2K_30570: hypothetical protein [K07462; EC 3.1.-.-]
  B2K_00850: NAD-dependent DNA ligase LigA [K01972; EC 6.5.1.2]

The pathway described above: Base excision repair - Paenibacillus mucilaginosus K02
KEGG pathway pmw03410
Class: Genetic Information Processing > Replication and repair
